EMBL GEMs Bdellovibrio bacteriovorus W: Central Metabolism
Organism: Bdellovibrio bacteriovorus W
3 reactions and 6 genes.
The model file names no subsystems; reactions are grouped by the subsystem or pathway that their identifiers have in BiGG, VMH, KEGG or MetaCyc, so a group may be only a fragment of its pathway.

1. 3-oxoacid CoA-transferase (Succinyl-CoA: acetoacetate) (OCOAT1), EC 2.8.3.5
   Acetoacetate + Succinyl-CoA → Acetoacetyl-CoA + Succinate  (cytosol)
   Genes: WP_025308147.1 or WP_025308148.1 or (WP_025308147.1 and WP_025308148.1)

2. Fumarate reductase / succinate dehydrogenase (irreversible) (periplasmic, membrane potential dissipating) (FRD2rpp)
   Menaquinone 8 [cytosol] + Succinate [cytosol] + 2 H+ [periplasm] → Fumarate [cytosol] + 2 H+ [cytosol] + Menaquinol 8 [cytosol]
   Genes: WP_025306819.1 and WP_025306820.1 and WP_080683678.1

3. Pyruvate,phosphate dikinase. (PPDK), EC 2.7.9.1
   ATP + Phosphate + Pyruvate → AMP + H+ + Phosphoenolpyruvate + Diphosphate  (cytosol)
   Genes: WP_025307556.1

Genes: WP_025306819.1, WP_025306820.1, WP_080683678.1, WP_025308147.1, WP_025308148.1, WP_025307556.1